Fructose and mannose metabolism in an organism or community that the file does not name
Subsystem of tmpcompute (MatheusAmorim7/archivesforfastcore), a genome-scale metabolic model of an organism or community that the file does not name. It holds 6 reactions.
The model file names no subsystems; reactions are grouped by the subsystem or pathway that their identifiers have in BiGG, VMH, KEGG or MetaCyc, so a group may be only a fragment of its pathway.

1. Glycolysis / Glyconeogenesis EC:2.7.1.1
   Fructose(c) + ITP(c) → Fructose-6P(c) + IDP(c)  (cyto)

2. UTP:D-fructose-6-phosphate 1-phosphotransferase EC:2.7.1.11
   UTP(c) + Fructose-6P(c) → UDP(c) + Fructose-1,6PP(c)  (cyto)

3. Glycolysis / Glyconeogenesis EC:2.7.1.1
   Fructose(c) + dATP(c) → Fructose-6P(c) + dADP(c)  (cyto)

4. Glycolysis / Glyconeogenesis EC:2.7.1.1
   Mannose(c) + ITP(c) → Mannose-6P(c) + IDP(c)  (cyto)

5. Glycolysis / Glyconeogenesis EC:2.7.1.1
   Mannose(c) + dATP(c) → Mannose-6P(c) + dADP(c)  (cyto)

6. r0612
   ATP(p) + (R)-5-Phosphomevalonate(p) ⇌ ADP(p) + (R)-5-Diphosphomevalonate(p)  (peroxy)